One subsystem of Model Exported from COBRA Toolbox (emilpaulitz/PCM), a genome-scale metabolic model of an organism or community that the file does not name: 29 reactions and 10 genes.

- Adenosine 5-triphosphate + L-Tyrosine + tRNA(Tyr) → Adenosine 5-monophosphate + Diphosphate, Pyrophosphate + L-Tyrosyl-tRNA(Tyr) in the chloroplast. L-tyrosine:tRNA(Tyr) ligase (AMP-forming), encoded by ATTsu_0_3G11750. Imported from aragem model, gpr from Uniprot
- Adenosine 5-monophosphate + Diphosphate, Pyrophosphate + L-Cysteinyl-tRNA(Cys) → Adenosine 5-triphosphate + Cysteine + tRNA(Cys) in the chloroplast. L-Cysteine:tRNA(Cys) ligase (AMP-forming) (reversible), encoded by ATTsu_0_2G30420.
- Adenosine 5-triphosphate + L-Alanine + tRNA(Ala) → Adenosine 5-monophosphate + Diphosphate, Pyrophosphate + L-Alanyl-tRNA in the chloroplast. L-alanine:tRNA(Ala) ligase (AMP-forming), encoded by ATTsu_0_5G29650. Imported from aragem model, gpr from Uniprot
- Adenosine 5-monophosphate + Diphosphate, Pyrophosphate + Glutaminyl-tRNA → Adenosine 5-triphosphate + Glutamine + tRNA(Gln) in the chloroplast. L-glutamine:tRNA(Gln) ligase (AMP-forming) (reversible), no gene assigned.
- Adenosine 5-triphosphate + L-Arginine + tRNA(Arg) → Adenosine 5-monophosphate + Diphosphate, Pyrophosphate + L-Arginyl-tRNA(Arg) in the chloroplast. L-arginine:tRNA(Arg) ligase (AMP-forming), no gene assigned. Imported from aragem model, gpr from Uniprot
- Adenosine 5-monophosphate + Diphosphate, Pyrophosphate + L-Histidyl-tRNA(His) → Adenosine 5-triphosphate + L-Histidine + tRNA(His) in the chloroplast. L-histidine:tRNA(His) ligase (AMP-forming) (reversible), no gene assigned.
- Adenosine 5-triphosphate + L-Asparagine + tRNA(Asn) → Adenosine 5-monophosphate + Diphosphate, Pyrophosphate + L-Asparaginyl-tRNA(Asn) in the chloroplast. L-asparagine:tRNA(Asn) ligase (AMP-forming), encoded by ATTsu_0_4G24840. Imported from aragem model, gpr from Uniprot
- Adenosine 5-monophosphate + Diphosphate, Pyrophosphate + L-Isoleucyl-tRNA(Ile) → Adenosine 5-triphosphate + L-Isoleucine + tRNA(Ile) in the chloroplast. L-Isoleucine:tRNA(Ile) ligase (AMP-forming) (reversible), encoded by ATTsu_0_5G48250.
- Adenosine 5-triphosphate + Cysteine + tRNA(Cys) → Adenosine 5-monophosphate + Diphosphate, Pyrophosphate + L-Cysteinyl-tRNA(Cys) in the chloroplast. L-Cysteine:tRNA(Cys) ligase (AMP-forming), encoded by ATTsu_0_2G30420.
- Adenosine 5-monophosphate + Diphosphate, Pyrophosphate + L-Leucyl-tRNA → Adenosine 5-triphosphate + L-Leucine + tRNA(Leu) in the chloroplast. L-leucine:tRNA(Leu) ligase (AMP-forming) (reversible), no gene assigned.
- Adenosine 5-triphosphate + Glutamine + tRNA(Gln) → Adenosine 5-monophosphate + Diphosphate, Pyrophosphate + Glutaminyl-tRNA in the chloroplast. L-glutamine:tRNA(Gln) ligase (AMP-forming), no gene assigned.
- Adenosine 5-monophosphate + Diphosphate, Pyrophosphate + L-Methionyl-tRNA → Adenosine 5-triphosphate + L-Methionine + tRNA(Met) in the chloroplast. L-Methionine:tRNAMet ligase (AMP-forming) (reversible), encoded by ATTsu_0_3G51040.
- Adenosine 5-triphosphate + Glycine + tRNA(Gly) → Adenosine 5-monophosphate + Diphosphate, Pyrophosphate + Glycyl-tRNA(Gly) in the chloroplast. glycine:tRNA(Gly) ligase (AMP-forming), encoded by ATTsu_0_3G43960. Imported from aragem model, gpr from Uniprot
- Adenosine 5-monophosphate + Diphosphate, Pyrophosphate + L-Phenylalanyl-tRNA(Phe) → Adenosine 5-triphosphate + tRNA(Phe) + Phenylalanine in the chloroplast. L-phenylalanine:tRNA(Ala) ligase (AMP-forming) (reversible), no gene assigned.
- Adenosine 5-triphosphate + L-Histidine + tRNA(His) → Adenosine 5-monophosphate + Diphosphate, Pyrophosphate + L-Histidyl-tRNA(His) in the chloroplast. L-histidine:tRNA(His) ligase (AMP-forming), no gene assigned.
- Adenosine 5-monophosphate + Diphosphate, Pyrophosphate + L-Threonyl-tRNA(Thr) → Adenosine 5-triphosphate + L-Threonine + tRNA(Thr) in the chloroplast. L-threonine:tRNA(Thr) ligase (AMP-forming) (reversible), no gene assigned.
- Adenosine 5-triphosphate + L-Isoleucine + tRNA(Ile) → Adenosine 5-monophosphate + Diphosphate, Pyrophosphate + L-Isoleucyl-tRNA(Ile) in the chloroplast. L-Isoleucine:tRNA(Ile) ligase (AMP-forming), encoded by ATTsu_0_5G48250.
- Adenosine 5-monophosphate + Diphosphate, Pyrophosphate + L-Tryptophanyl-tRNA(Trp) → Adenosine 5-triphosphate + L-Tryptophan + tRNA(Trp) in the chloroplast. L-Tryptophan -tRNA(Trp) ligase (AMP-forming) (reversible), encoded by ATTsu_0_2G25330.
- Adenosine 5-triphosphate + L-Leucine + tRNA(Leu) → Adenosine 5-monophosphate + Diphosphate, Pyrophosphate + L-Leucyl-tRNA in the chloroplast. L-leucine:tRNA(Leu) ligase (AMP-forming), no gene assigned.
- Adenosine 5-monophosphate + Diphosphate, Pyrophosphate + L-Valyl-tRNA(Val) → Adenosine 5-triphosphate + L-Valine + tRNA(Val) in the chloroplast. L-Valine:tRNAVal ligase (AMP-forming) (reversible), encoded by ATTsu_0_5G24480.
- Adenosine 5-triphosphate + tRNA(Lys) + Lysine → Adenosine 5-monophosphate + Diphosphate, Pyrophosphate + L-Lysyl-tRNA in the chloroplast. L-lysine:tRNALys ligase (AMP-forming), no gene assigned. Imported from aragem model, gpr from Uniprot
- Adenosine 5-triphosphate + L-Methionine + tRNA(Met) → Adenosine 5-monophosphate + Diphosphate, Pyrophosphate + L-Methionyl-tRNA in the chloroplast. L-Methionine:tRNAMet ligase (AMP-forming), encoded by ATTsu_0_3G51040.
- Adenosine 5-triphosphate + tRNA(Phe) + Phenylalanine → Adenosine 5-monophosphate + Diphosphate, Pyrophosphate + L-Phenylalanyl-tRNA(Phe) in the chloroplast. L-phenylalanine:tRNA(Ala) ligase (AMP-forming), no gene assigned.
- Adenosine 5-triphosphate + L-Proline + tRNA(Pro) → Adenosine 5-monophosphate + Diphosphate, Pyrophosphate + L-Prolyl-tRNA(Pro) in the chloroplast. L-proline:tRNA(Pro) ligase (AMP-forming), encoded by ATTsu_0_5G51470. Imported from aragem model, gpr from Uniprot
- Adenosine 5-triphosphate + tRNA(Ser) + Serine → Adenosine 5-monophosphate + Diphosphate, Pyrophosphate + L-Seryl-tRNA(Ser) in the chloroplast. L-serine:tRNA(Ser) ligase (AMP-forming), no gene assigned. Imported from aragem model, gpr from Uniprot
- Adenosine 5-triphosphate + L-Threonine + tRNA(Thr) → Adenosine 5-monophosphate + Diphosphate, Pyrophosphate + L-Threonyl-tRNA(Thr) in the chloroplast. L-threonine:tRNA(Thr) ligase (AMP-forming), no gene assigned.
- Adenosine 5-triphosphate + L-Tryptophan + tRNA(Trp) → Adenosine 5-monophosphate + Diphosphate, Pyrophosphate + L-Tryptophanyl-tRNA(Trp) in the chloroplast. L-Tryptophan -tRNA(Trp) ligase (AMP-forming), encoded by ATTsu_0_2G25330.
- Adenosine 5-triphosphate + L-Valine + tRNA(Val) → Adenosine 5-monophosphate + Diphosphate, Pyrophosphate + L-Valyl-tRNA(Val) in the chloroplast. L-Valine:tRNAVal ligase (AMP-forming), encoded by ATTsu_0_5G24480.
- Adenosine 5-triphosphate + Aspartate + tRNA(Asp) → Adenosine 5-monophosphate + Diphosphate, Pyrophosphate + L-Aspartyl-tRNA(Asp) in the chloroplast. L-aspartate:tRNA(Asp) ligase (AMP-forming), no gene assigned. Imported from aragem model, gpr from Uniprot

Genes: ATTsu_0_3G11750, ATTsu_0_5G29650, ATTsu_0_4G24840, ATTsu_0_2G30420, ATTsu_0_3G43960, ATTsu_0_5G48250, ATTsu_0_3G51040, ATTsu_0_5G51470, ATTsu_0_2G25330, ATTsu_0_5G24480

Subsystem: Aminoacyl-tRNA biosynthesis